Achromobacter xylosoxidans GCF_001641525.1 (cristalzucsd/Achromobacter_xylosoxidans): Pentose phosphate pathway
Organism: Achromobacter xylosoxidans
10 reactions and 10 genes.
The model file names no subsystems; reactions are grouped by the subsystem or pathway that their identifiers have in BiGG, VMH, KEGG or MetaCyc, so a group may be only a fragment of its pathway.

1. Phosphogluconate dehydrogenase, EC 1.1.1.44, 1.1.1.351
   6-Phospho-D-gluconate + NADP+ => D-Ribulose 5-phosphate + NADPH + CO2  (cytoplasm)
   Rhea 10116, 10117; KEGG R01528; MetaNetX MNXR100389

2. Ribulose 5-phosphate 3-epimerase, EC 5.1.3.1
   D-Ribulose 5-phosphate <=> D-Xylulose 5-phosphate  (cytoplasm)
   Genes: G_WP_056319268__46__1 [WP_056319268.1]
   Rhea 13677, 13680; KEGG R01529; MetaNetX MNXR104083

3. Transketolase, EC 2.2.1.1
   Alpha-D-Ribose 5-phosphate + D-Xylulose 5-phosphate <=> Glyceraldehyde 3-phosphate + Sedoheptulose 7-phosphate  (cytoplasm)
   Genes: G_WP_063953233__46__1 [WP_063953233.1] or G_WP_108696522__46__1 [WP_108696522.1] or G_WP_063953233__46__1 [WP_063953233.1]
   MetaNetX MNXR104868

4. Transaldolase, EC 2.2.1.2
   Glyceraldehyde 3-phosphate + Sedoheptulose 7-phosphate <=> D-Erythrose 4-phosphate + D-Fructose 6-phosphate  (cytoplasm)
   Genes: G_WP_063953117__46__1 [WP_063953117.1] or G_WP_063953117__46__1 [WP_063953117.1]
   Rhea 17056, 17055; KEGG R01827; MetaNetX MNXR104715

5. Sedoheptulose 1,7-bisphosphate D-glyceraldehyde-3-phosphate-lyase, EC 4.1.2.13
   Sedoheptulose 1,7-bisphosphate <=> Dihydroxyacetone phosphate + D-Erythrose 4-phosphate  (cytoplasm)
   Genes: G_WP_056326713__46__1 [WP_056326713.1]
   Rhea 30167, 30170; KEGG R01829; MetaNetX MNXR99461

6. Transketolase, EC 2.2.1.1
   D-Xylulose 5-phosphate + D-Erythrose 4-phosphate <=> Glyceraldehyde 3-phosphate + D-Fructose 6-phosphate  (cytoplasm)
   Genes: (G_WP_063953169__46__1 [WP_063953169.1] and G_WP_108696522__46__1 [WP_108696522.1]) or G_WP_063953233__46__1 [WP_063953233.1]
   Rhea 27627, 27628; KEGG R01830; MetaNetX MNXR104869

7. Ribose-5-phosphate isomerase, EC 5.3.1.6
   Alpha-D-Ribose 5-phosphate <=> D-Ribulose 5-phosphate  (cytoplasm)
   Genes: G_WP_063952924__46__1 [WP_063952924.1]
   MetaNetX MNXR104084

8. 6-phosphogluconate dehydratase, EC 4.2.1.12
   6-Phospho-D-gluconate => H2O + 2-Dehydro-3-deoxy-D-gluconate 6-phosphate  (cytoplasm)
   Genes: G_WP_063956083__46__1 [WP_063956083.1]
   Rhea 17280, 17278; KEGG R02036; MetaNetX MNXR97898

9. 2-dehydro-3-deoxy-phosphogluconate aldolase, EC 4.1.2.14, 4.1.2.55
   2-Dehydro-3-deoxy-D-gluconate 6-phosphate => Glyceraldehyde 3-phosphate + Pyruvate  (cytoplasm)
   Genes: G_WP_062840322__46__1 [WP_062840322.1]
   Rhea 17092, 17091; KEGG R05605; MetaNetX MNXR97897

10. Glucose 6-phosphate dehydrogenase, EC 1.1.1.363, 1.1.1.49
   NADP+ + D-Glucose 6-phosphate <=> H+ + 6-phospho-D-glucono-1,5-lactone + NADPH  (cytoplasm)
   Genes: G_WP_063956965__46__1 [WP_063956965.1]
   Rhea 15842, 15843; KEGG R00835; MetaNetX MNXR99907